De Novo Triacylglycerol Biosynthesis TG(20:1(11Z)/22:0/20:3(8Z,11Z,14Z)) (SMP0160141)

Organism: Bos taurus
Category: Metabolite Pathway / Metabolic
Propagated by homology from SMP0034491

Reactions among these elements:
1. Dihydroxyacetone phosphate + NADH => Glycerol 3-phosphate + NAD; enzyme: Glycerol-3-phosphate dehydrogenase [NAD(+)], cytoplasmic (GPD1)
2. Gondoyl-CoA + Glycerol 3-phosphate => Coenzyme A + LysoPA(20:1(11Z)/0:0); enzyme: Glycerol-3-phosphate acyltransferase (GNPAT)
3. LysoPA(20:1(11Z)/0:0) + Docosanoyl-CoA => Coenzyme A + PA(20:1(11Z)/22:0); enzyme: 1-Acyl-sn-glycerol-3-phosphate acyltransferase (AGPAT1)
4. PA(20:1(11Z)/22:0) + Water => DG(20:1(11Z)/22:0/0:0) + Phosphate; enzyme: Phosphatidate phosphatase
5. DG(20:1(11Z)/22:0/0:0) + Dihomo-γ-Linolenoyl-CoA => TG(20:1(11Z)/22:0/20:3(8Z,11Z,14Z)) + Coenzyme A; enzyme: Diacylglycerol O-acyltransferase

Proteins:
Glycerol-3-phosphate dehydrogenase [NAD(+)], cytoplasmic (GPD1, Q5EA88)

Metabolites:
Coenzyme A; DG(20:1(11Z)/22:0/0:0); Dihomo-γ-Linolenoyl-CoA; Dihydroxyacetone phosphate; Docosanoyl-CoA; Glycerol 3-phosphate; Gondoyl-CoA; Hydrogen Ion; LysoPA(20:1(11Z)/0:0); NAD; NADH; PA(20:1(11Z)/22:0); Phosphate; TG(20:1(11Z)/22:0/20:3(8Z,11Z,14Z)); Water

Summary:
A triglyceride (TG, triacylglycerol, TAG, or triacylglyceride) is an ester derived from glycerol and three fatty acids. Triglycerides are the main constituents of body fat in humans and other animals, as well as vegetable fat. They are also present in the blood to enable the bidirectional transference of adipose fat and blood glucose from the liver, and are a major component of human skin oils. (Wikipedia) De novo biosynthesis of triglycerides is also known as the phosphatidic acid pathway, and it is mainly associated with the liver and adipose tissue. All membrane-localized enzymes are coloured dark green in the image. First, dihydroxyacetone phosphate (or glycerone phosphate) from glycolysis is used by the cytosolic enzyme glycerol-3-phosphate dehydrogenase [NAD(+)] to synthesize sn-glycerol 3-phosphate. Second, the mitochondrial outer membrane enzyme glycerol-3-phosphate acyltransferase esterifies an acyl-group to the sn-1 position of sn-glycerol 3-phosphate to form 1-acyl-sn-glycerol 3-phosphate (lysophosphatidic acid or LPA). The next three steps are localized to the endoplasmic reticulum membrane. The enzyme 1-acyl-sn-glycerol-3-phosphate acyltransferase converts LPA into phosphatidic acid (1,2-diacyl-sn-glycerol 3-phosphate) by esterifying an acyl-group to the sn-2 position of the glycerol backbone. Next, magnesium-dependent phosphatidate phosphatase catalyzes the conversion of phosphatidic acid into diacylglycerol. Last, the enzyme diacylglycerol O-acyltransferase synthesizes triacylglycerol from diacylglycerol and a fatty acyl-CoA.

References:
PMID 16305752, PMID 16276094, PMID 11860120, PMID 19393038, PMID 11827942, PMID 12077321